One subsystem of The Consensus Genome-Scale Metabolic Model of Yeast (SandraCastilloPriego/CarveFungi), a genome-scale metabolic model of Saccharomyces cerevisiae S288C: 268 reactions and 121 genes (part 2 of 2).

- H+ [extracellular] + Gly-Met [extracellular] <=> H+ [cytoplasm] + Gly-Met [cytoplasm]. Gly-Met transport via proton symport, encoded by DAL5 or PTR2. added after the Biolog update (PR #149); seed:rxn12552;Gly-Met_N Source
- H+ [extracellular] + N-phosphocreatine [extracellular] <=> H+ [cytoplasm] + N-phosphocreatine [cytoplasm]. N-phosphocreatine transport, no gene assigned. added after the Biolog update (PR #149); N-phosphocreatine_P Source
- H+ [extracellular] + creatinine [extracellular] <=> H+ [cytoplasm] + creatinine [cytoplasm]. creatinine transport, no gene assigned. added after the Biolog update (PR #149); N-phosphocreatine_P Source
- H+ [extracellular] + N(omega)-phospho-L-arginine [extracellular] <=> H+ [cytoplasm] + N(omega)-phospho-L-arginine [cytoplasm]. L-arginine phosphate transport in/out via proton symport, no gene assigned. added after the Biolog update (PR #149); seed:rxn05502;N(omega)-phospho-L-arginine_P Source
- H+ [extracellular] + triphosphate [extracellular] <=> H+ [cytoplasm] + triphosphate [cytoplasm]. Tripolyphosphate transport in via proton symport, no gene assigned. added after the Biolog update (PR #149); seed:rxn05717;triphosphate_P Source
- H+ [extracellular] + cytidine 2'-phosphate [extracellular] <=> H+ [cytoplasm] + cytidine 2'-phosphate [cytoplasm]. Cytidine- 2'- Monophosphate transport in via proton symport, no gene assigned. added after the Biolog update (PR #149); seed:rxn05724;cytidine 2'-phosphate_P Source
- H+ [extracellular] + 2',3'-cyclic UMP [extracellular] <=> H+ [cytoplasm] + 2',3'-cyclic UMP [cytoplasm]. 2',3'-Cyclic UMP transport in via proton symport, no gene assigned. added after the Biolog update (PR #149); seed:rxn11402;2',3'-cyclic UMP_P Source
- H+ [extracellular] + 3-sulfino-L-alanine [extracellular] <=> H+ [cytoplasm] + 3-sulfino-L-alanine [cytoplasm]. 3-Sulfino-L-alanine transport via proton antiport, no gene assigned. added after the Biolog update (PR #149); seed:rxn12567;3-sulfino-L-alanine_S Source
- 3'-AMP [extracellular] <=> 3'-AMP [cytoplasm]. 3AMP transport via diffusion (extracellular to periplasm), no gene assigned. added after the Biolog update (PR #149); seed:rxn07973;3'-AMP_P Source
- H+ [extracellular] + 6-O-alpha-D-glucopyranosyl-D-fructofuranose [extracellular] <=> H+ [cytoplasm] + 6-O-alpha-D-glucopyranosyl-D-fructofuranose [cytoplasm]. Palatinose transport in via proton symport, no gene assigned. added after the Biolog update (PR #149); seed:rxn05629;6-O-alpha-D-glucopyranosyl-D-fructofuranose_C Source
- H+ [extracellular] + N-acetyl-L-cysteine [extracellular] <=> H+ [cytoplasm] + N-acetyl-L-cysteine [cytoplasm]. Acetylcysteine transport via proton symport, no gene assigned. added after the Biolog update (PR #149); seed:rxn12528;N-acetyl-L-cysteine_S Source
- tetrathionate [extracellular] <=> tetrathionate [cytoplasm]. etrathionate transport via diffusion, no gene assigned. added after the Biolog update (PR #149); bigg:TETtex;tetrathionate_S Source
- H+ [extracellular] + 5-dehydro-D-gluconate [extracellular] <=> H+ [cytoplasm] + 5-dehydro-D-gluconate [cytoplasm]. 5-Dehydro-D-gluconate transport via proton symport, no gene assigned. added after the Biolog update (PR #149); rhea:28819;5-dehydro-D-gluconate_C Source
- H+ [extracellular] + Ala-Asp [extracellular] <=> H+ [cytoplasm] + Ala-Asp [cytoplasm]. ala-L-asp-L transport via proton symport, encoded by DAL5 or PTR2. added after the Biolog update (PR #149); seed:rxn12628;Ala-Asp_N Source
- H+ [extracellular] + 2',3'-cyclic CMP [extracellular] <=> H+ [cytoplasm] + 2',3'-cyclic CMP [cytoplasm]. 2',3'-Cyclic CMP transport in via proton symport, no gene assigned. added after the Biolog update (PR #149); seed:rxn11401;2',3'-cyclic CMP_P Source
- methanol [cytoplasm] => methanol [extracellular]. Methanol diffusion, no gene assigned. added after the Biolog update (PR #149); rhea:34871;methyl alpha-D-glucopyranoside_C Source
- H+ [extracellular] + methyl alpha-D-glucopyranoside [extracellular] <=> H+ [cytoplasm] + methyl alpha-D-glucopyranoside [cytoplasm]. alpha-Methyl-D-glucoside transport via proton symport, no gene assigned. added after the Biolog update (PR #149); seed:rxn12524;methyl alpha-D-glucopyranoside_C Source | MetaNetX ID curated (PR #220)
- D-tagatose [extracellular] <=> D-tagatose [cytoplasm]. D-tagatose uptake via diffusion, encoded by HXT15 or HXT7 or HXT6 or HXT3 or HXT13 or HXT10 or HXT4 or HXT1 or HXT5 or HXT8 or HXT9 or HXT16 or HXT2 or HXT17 or HXT11. added after the Biolog update (PR #149); D-tagatose_C Source
- H+ [extracellular] + Ala-Gln [extracellular] <=> H+ [cytoplasm] + Ala-Gln [cytoplasm]. Ala-Gln transport via proton symport, encoded by DAL5 or PTR2. added after the Biolog update (PR #149); seed:rxn12568;Ala-Gln_N Source
- H+ [extracellular] + Ala-Thr [extracellular] <=> H+ [cytoplasm] + Ala-Thr [cytoplasm]. Ala-Thr transport via proton symport (extracellular to cytosol), encoded by DAL5 or PTR2. added after the Biolog update (PR #149); Ala-Thr_N Source
- H+ [extracellular] + Gly-Asn [extracellular] <=> H+ [cytoplasm] + Gly-Asn [cytoplasm]. Gly-Asn transport via proton symport (extracellular to cytosol), encoded by DAL5 or PTR2. added after the Biolog update (PR #149); Gly-Asn_N Source
- glycerol 1-phosphate [extracellular] <=> glycerol 1-phosphate [cytoplasm]. glycerol 1-phosphate transport, no gene assigned. added after the Biolog update (PR #149); glycerol 1-phosphate_P Source
- H+ [extracellular] + O-phosphonatooxy-D-serine(2-) [extracellular] <=> H+ [cytoplasm] + O-phosphonatooxy-D-serine(2-) [cytoplasm]. D-O-Phosphoserine transport in/out via proton symport, no gene assigned. added after the Biolog update (PR #149); seed:rxn05639;O-phosphonatooxy-D-serine(2-)_P Source
- H+ [extracellular] + Ala-Glu [extracellular] <=> H+ [cytoplasm] + Ala-Glu [cytoplasm]. L-alanyl-L-glutamate transport in via proton symport, encoded by DAL5 or PTR2. added after the Biolog update (PR #149); rhea:35131;Ala-Glu_N Source
- H+ [extracellular] + L-cysteate [extracellular] <=> H+ [cytoplasm] + L-cysteate [cytoplasm]. L-Cysteate transport via proton symport, no gene assigned. added after the Biolog update (PR #149); seed:rxn12602;L-cysteate_S Source
- H+ [extracellular] + 2-hydroxyethane-1-sulfonate [extracellular] <=> H+ [cytoplasm] + 2-hydroxyethane-1-sulfonate [cytoplasm]. 2-Hydroxyethanesulfonate transport via proton symport, no gene assigned. added after the Biolog update (PR #149); seed:rxn12535;2-hydroxyethane-1-sulfonate_S Source
- H+ [extracellular] + 3-oxalomalate(3-) [extracellular] <=> H+ [cytoplasm] + 3-oxalomalate(3-) [cytoplasm]. 3-Oxalomalate transport via proton symport, no gene assigned. added after the Biolog update (PR #149); seed:rxn12545;3-oxalomalate(3-)_C Source
- H+ [extracellular] + Gly-Gln [extracellular] <=> H+ [cytoplasm] + Gly-Gln [cytoplasm]. Gly-Gln transport via proton symport, encoded by DAL5 or PTR2. added after the Biolog update (PR #149); seed:rxn12555;Gly-Gln_N Source
- H+ [extracellular] + N(alpha)-acetyl-L-methionine [extracellular] <=> H+ [cytoplasm] + N(alpha)-acetyl-L-methionine [cytoplasm]. N-Acetylmethionine transport via proton symport, no gene assigned. added after the Biolog update (PR #149); seed:rxn12570;N(alpha)-acetyl-L-methionine_S Source
- H+ [extracellular] + O(4)-phospho-L-tyrosine [extracellular] <=> H+ [cytoplasm] + O(4)-phospho-L-tyrosine [cytoplasm]. Phosphotyrosine transport via proton symport, no gene assigned. added after the Biolog update (PR #149); seed:rxn12580;O(4)-phospho-L-tyrosine_P Source
- H+ [extracellular] + Ala-His [extracellular] <=> H+ [cytoplasm] + Ala-His [cytoplasm]. Ala-His transport via proton symport, encoded by DAL5 or PTR2. added after the Biolog update (PR #149); seed:rxn12594;Ala-His_N Source
- thymidine 3'-monophosphate [extracellular] <=> thymidine 3'-monophosphate [cytoplasm]. thymidine 3-monophosphate transport, no gene assigned. added after the Biolog update (PR #149); thymidine 3'-monophosphate_P Source
- thymidine 5'-monophosphate [extracellular] <=> thymidine 5'-monophosphate [cytoplasm]. thymidine 5-monophosphate transport, no gene assigned. added after the Biolog update (PR #149); thymidine 5'-monophosphate_P Source
- H+ [extracellular] + Gly-Glu [extracellular] <=> H+ [cytoplasm] + Gly-Glu [cytoplasm]. Gly-Glu transport via proton symport (extracellular to cytosol), encoded by DAL5 or PTR2. added after the Biolog update (PR #149); Gly-Glu_N Source
- 2',3'-cyclic GMP [extracellular] <=> 2',3'-cyclic GMP [cytoplasm]. 23cGMP transport via diffusion (extracellular to periplasm), no gene assigned. added after the Biolog update (PR #149); seed:rxn07927;2',3'-cyclic GMP_P Source
- H+ [extracellular] + 2-phospho-D-glyceric acid [extracellular] <=> 2-phospho-D-glyceric acid [cytoplasm] + H+ [cytoplasm]. D-Glycerate 2-phosphate transport in/out via proton symport, no gene assigned. added after the Biolog update (PR #149); seed:rxn05474;2-phospho-D-glyceric acid_P Source
- H+ [extracellular] + 3-phosphonato-D-glycerate(3-) [extracellular] <=> 3-phosphonato-D-glycerate(3-) [cytoplasm] + H+ [cytoplasm]. 3-Phospho-D-glycerate transport in/out via proton symport, no gene assigned. added after the Biolog update (PR #149); seed:rxn05479;3-phosphonato-D-glycerate(3-)_P Source
- D-glucose 1-phosphate [extracellular] <=> D-glucose 1-phosphate [cytoplasm]. D-glucose 1-phosphate transport via diffusion, no gene assigned. added after the Biolog update (PR #149); seed:rxn08545;D-glucose 1-phosphate_P Source
- carbamoyl phosphate [extracellular] <=> carbamoyl phosphate [cytoplasm]. carbamoyl phosphate nuclear transport via diffusion, no gene assigned. added after the Biolog update (PR #149); seed:rxn09823;carbamoyl phosphate_P Source
- H+ [extracellular] + Met-Ala [extracellular] <=> H+ [cytoplasm] + Met-Ala [cytoplasm]. Met-Ala transport via proton symport (extracellular to cytosol), encoded by DAL5 or PTR2. added after the Biolog update (PR #149); Met-Ala_N Source
- H+ [extracellular] + 3-phospho-serine [extracellular] <=> 3-phospho-serine [cytoplasm] + H+ [cytoplasm]. O-Phospho-L-serine transport in via proton symport, no gene assigned. added after the Biolog update (PR #149); seed:rxn05640;3-phospho-serine_P Source
- H+ [extracellular] + GMP [extracellular] <=> GMP [cytoplasm] + H+ [cytoplasm]. GMP transport via proton symport, no gene assigned. added after the Biolog update (PR #149); seed:rxn05471;GMP_P Source
- myo-inositol hexakisphosphate [extracellular] <=> myo-inositol hexakisphosphate [cytoplasm]. myo-inositol phosphate transport via diffusion (extracellular to periplasm), no gene assigned. added after the Biolog update (PR #149); seed:rxn08925;myo-inositol hexakisphosphate_P Source
- D-glucose 6-phosphate [extracellular] <=> D-glucose 6-phosphate [cytoplasm]. D-glucose 6-phosphate transport, no gene assigned. added after the Biolog update (PR #149); bigg:G6Ptex;D-glucose 6-phosphate_P Source | MetaNetX ID curated (PR #220)
- UMP [extracellular] <=> UMP [cytoplasm]. UMP transport, no gene assigned. added after the Biolog update (PR #149); rhea:27926;UMP_P Source
- H+ [extracellular] + phosphoenolpyruvate [extracellular] <=> H+ [cytoplasm] + phosphoenolpyruvate [cytoplasm]. Phosphoenolpyruvate transport in via proton symport, no gene assigned. added after the Biolog update (PR #149); seed:rxn05630;phosphoenolpyruvate_P Source
- D-mannose 6-phosphate [extracellular] <=> D-mannose 6-phosphate [cytoplasm]. Mannose 6-phosphate transport via diffusion (extracellular to periplasm), no gene assigned. added after the Biolog update (PR #149); seed:rxn08880;D-mannose 6-phosphate_P Source
- H+ [extracellular] + O-phosphoethanolamine [extracellular] <=> H+ [cytoplasm] + O-phosphoethanolamine [cytoplasm]. O-Phosphoryl-Ethanolamine transport in via proton symport, encoded by DNF2. added after the Biolog update (PR #149); seed:rxn05716;O-phosphoethanolamine_P Source
- H+ [extracellular] + 6-phospho-D-gluconate [extracellular] <=> 6-phospho-D-gluconate [cytoplasm] + H+ [cytoplasm]. 6-Phospho-D-gluconate transport in/out via proton symport, no gene assigned. added after the Biolog update (PR #149); seed:rxn05482;6-phospho-D-gluconate_P Source
- H+ [extracellular] + D-mannose 1-phosphate [extracellular] <=> D-mannose 1-phosphate [cytoplasm] + H+ [cytoplasm]. MAN1P transport in/out via proton symport, no gene assigned. added after the Biolog update (PR #149); seed:rxn05609;D-mannose 1-phosphate_P Source
- 2 H+ [extracellular] + diphosphate [extracellular] <=> diphosphate [cytoplasm] + 2 H+ [cytoplasm]. Pyrophosphate transport in via proton symport, no gene assigned. added after the Biolog update (PR #149); seed:rxn11395;diphosphate_P Source
- choline phosphate [extracellular] <=> choline phosphate [cytoplasm]. Choline phosphate intracellular transport, no gene assigned. added after the Biolog update (PR #149); choline phosphate_P Source
- thiosulfate [extracellular] <=> thiosulfate [cytoplasm]. thiosulfate transport, no gene assigned. added after the Biolog update (PR #149); rhea:32807;thiosulfate_S Source
- H+ [extracellular] + AMP [extracellular] <=> AMP [cytoplasm] + H+ [cytoplasm]. AMP transport in/out via proton symport, no gene assigned. added after the Biolog update (PR #149); seed:rxn05497;AMP_P Source
- 2',3'-cyclic AMP [extracellular] <=> 2',3'-cyclic AMP [cytoplasm]. 23cAMP transport via diffusion (extracellular to periplasm), no gene assigned. added after the Biolog update (PR #149); seed:rxn07925;2',3'-cyclic AMP_P Source
- H+ [extracellular] + adenosine 2'-phosphate [extracellular] <=> adenosine 2'-phosphate [cytoplasm] + H+ [cytoplasm]. Adenosine- 2'-Monophosphate transport in via proton symport, no gene assigned. added after the Biolog update (PR #149); seed:rxn05721;CMP_P Source
- H+ [extracellular] + CMP [extracellular] <=> CMP [cytoplasm] + H+ [cytoplasm]. CMP transport in/out via proton symport, no gene assigned. added after the Biolog update (PR #149); seed:rxn05525;CMP_P Source
- D-Glucosamine [extracellular] <=> D-Glucosamine [cytoplasm]. D-glucosamine transport via diffusion (extracellular to periplasm), no gene assigned. added after the Biolog update (PR #149); seed:rxn08593;D-Glucosamine_C Source
- 2-deoxy-D-ribose [extracellular] <=> 2-deoxy-D-ribose [cytoplasm]. 2-deoxy-D-ribose transport, encoded by HXT7 or HXT4. added after the Biolog update (PR #149); 2-deoxy-D-ribose_C Source
- H+ [extracellular] + L-citrulline [extracellular] <=> H+ [cytoplasm] + L-citrulline [cytoplasm]. L-Citrulline transport in via proton symport, encoded by GAP1. added after the Biolog update (PR #149); seed:rxn05674;L-citrulline_N Source
- glycerone [extracellular] <=> glycerone [cytoplasm]. Dihydroxyacetone transport via facilitated diffusion, no gene assigned. added after the Biolog update (PR #149); seed:rxn05532;glycerone_C Source
- H+ [extracellular] + Ala-Leu [extracellular] <=> H+ [cytoplasm] + Ala-Leu [cytoplasm]. Ala-Leu transport via proton symport (extracellular to cytosol), encoded by DAL5 or PTR2. added after the Biolog update (PR #149); Ala-Leu_N Source
- H+ [extracellular] + Ala-Gly [extracellular] <=> H+ [cytoplasm] + Ala-Gly [cytoplasm]. L-alanylglycine transport via proton antiport, encoded by DAL5 or PTR2. added after the Biolog update (PR #149); seed:rxn12625;Ala-Gly_N Source
- N-acetyl-L-glutamate [extracellular] <=> N-acetyl-L-glutamate [cytoplasm]. N-acetyl-L-glutamate transport, no gene assigned. added after the Biolog update (PR #149); N-acetyl-L-glutamate_N Source
- H+ [extracellular] + lipoamide [extracellular] <=> H+ [cytoplasm] + lipoamide [cytoplasm]. Lipoamide transport via proton symport, no gene assigned. added after the Biolog update (PR #149); seed:rxn12577;lipoamide_S Source
- L-Methionine S-oxide [extracellular] <=> L-Methionine S-oxide [cytoplasm]. L-methionine S-oxide transport via diffusion (extracellular), no gene assigned. added after the Biolog update (PR #149); seed:rxn08915;L-Methionine S-oxide_S Source
- H+ [extracellular] + cysteamine [extracellular] <=> H+ [cytoplasm] + cysteamine [cytoplasm]. Cysteamine transport via proton antiport, no gene assigned. added after the Biolog update (PR #149); seed:rxn12622;cysteamine S-phosphate_P Source
- acetoacetate [extracellular] <=> acetoacetate [cytoplasm]. Acetoacetate transport via diffusion, encoded by AQR1. added after the Biolog update (PR #149); rhea:29751;acetoacetate_C Source
- H+ [extracellular] + Ca(2+) [extracellular] <=> H+ [cytoplasm] + Ca(2+) [cytoplasm]. Ca(2+) transport, encoded by SMF1. added for BiomassUpdate (PR #174)
- chloride [extracellular] <=> chloride [cytoplasm]. chloride transport, encoded by BOR1. added for BiomassUpdate (PR #174)
- H+ [extracellular] + Cu2(+) [extracellular] <=> H+ [cytoplasm] + Cu2(+) [cytoplasm]. Cu2(+) transport, encoded by SMF1. added for BiomassUpdate (PR #174)
- H+ [extracellular] + Mn(2+) [extracellular] <=> H+ [cytoplasm] + Mn(2+) [cytoplasm]. Mn(2+) transport, encoded by ALR1. added for BiomassUpdate (PR #174)
- H+ [extracellular] + Zn(2+) [extracellular] <=> H+ [cytoplasm] + Zn(2+) [cytoplasm]. Zn(2+) transport, encoded by ZRT1 or ZRT2. added for BiomassUpdate (PR #174)
- H+ [extracellular] + Mg(2+) [extracellular] <=> H+ [cytoplasm] + Mg(2+) [cytoplasm]. Mg(2+) transport, encoded by HIP1 or ALR1. added for BiomassUpdate (PR #174)
- ethyl hexanoate [cytoplasm] <=> ethyl hexanoate [extracellular]. ethyl hexanoate transport, no gene assigned. added for FA ester pathways (PR #190)
- ethyl octanoate [cytoplasm] <=> ethyl octanoate [extracellular]. ethyl octanoate transport, no gene assigned. added for FA ester pathways (PR #190)
- ethyl butanoate [cytoplasm] <=> ethyl butanoate [extracellular]. ethyl butanoate transport, no gene assigned. added for FA ester pathways (PR #190)
- hexyl acetate [cytoplasm] => hexyl acetate [extracellular]. hexyl acetate transport, no gene assigned. added for FA ester pathways (PR #190)
- ethyl decanoate [cytoplasm] => ethyl decanoate [extracellular]. ethyl decanoate transport, no gene assigned. added for FA ester pathways (PR #190)
- propanal [cytoplasm] <=> propanal [extracellular]. propanal transport, cytosol, no gene assigned. added for FA ester pathways (PR #190)
- propanol [cytoplasm] <=> propanol [extracellular]. 1-propyl alcohol transport, cytosol, no gene assigned. added for FA ester pathways (PR #190)
- methional [cytoplasm] <=> methional [extracellular]. methional transport, cytosol, no gene assigned. added for FA ester pathways (PR #190)
- methionol [cytoplasm] <=> methionol [extracellular]. methionol transport, cytosol, no gene assigned. added for FA ester pathways (PR #190)
- (4-hydroxyphenyl)acetaldehyde [cytoplasm] <=> (4-hydroxyphenyl)acetaldehyde [extracellular]. (4-hydroxyphenyl)acetaldehyde transport, cytosol, no gene assigned. added for FA ester pathways (PR #190)
- tyrosol [cytoplasm] <=> tyrosol [extracellular]. tyrosol transport, cytosol, no gene assigned. added for FA ester pathways (PR #190)
- tyrosyl acetate [cytoplasm] => tyrosyl acetate [extracellular]. tyrosyl acetate transport, no gene assigned. added for FA ester pathways (PR #190)
- methionyl acetate [cytoplasm] => methionyl acetate [extracellular]. methionyl acetate transport, no gene assigned. added for FA ester pathways (PR #190)
- propyl acetate [cytoplasm] => propyl acetate [extracellular]. propyl acetate transport, no gene assigned. added for FA ester pathways (PR #190)
- ethyl propionate [cytoplasm] => ethyl propionate [extracellular]. ethyl propionate transport, encoded by AQR1 or JEN1. added for FA ester pathways (PR #190)
- ethyl (2S)-lactate [cytoplasm] <=> ethyl (2S)-lactate [extracellular]. ethyl-(2S)-lactate transport, no gene assigned. Volatile esters and polyphosphate curation (PR #337)
- ethyl (2R)-lactate [cytoplasm] <=> ethyl (2R)-lactate [extracellular]. ethyl-(2R)-lactate transport, no gene assigned. Volatile esters and polyphosphate curation (PR #337)
- diethyl succinate [cytoplasm] <=> diethyl succinate [extracellular]. diethyl-succinate transport, no gene assigned. Volatile esters and polyphosphate curation (PR #337)
- monoethyl succinate [cytoplasm] <=> monoethyl succinate [extracellular]. monoethyl-succinate transport, no gene assigned. Volatile esters and polyphosphate curation (PR #337)
- ethyl benzoate [cytoplasm] <=> ethyl benzoate [extracellular]. ethyl-benzoate transport, no gene assigned. Volatile esters and polyphosphate curation (PR #337)
- ethyl pyruvate [cytoplasm] <=> ethyl pyruvate [extracellular]. ethyl-pyruvate transport, no gene assigned. Volatile esters and polyphosphate curation (PR #337)
- benzyl acetate [cytoplasm] <=> benzyl acetate [extracellular]. benzyl-acetate transport, no gene assigned. Volatile esters and polyphosphate curation (PR #337)
- ethyl isobutyrate [cytoplasm] <=> ethyl isobutyrate [extracellular]. ethyl-isobutyrate transport, no gene assigned. Volatile esters and polyphosphate curation (PR #337)
- ethyl 2-methylbutyrate [cytoplasm] <=> ethyl 2-methylbutyrate [extracellular]. ethyl-2-methylbutyrate transport, no gene assigned. Volatile esters and polyphosphate curation (PR #337)
- choline [extracellular] + H+ [extracellular] => choline [cytoplasm] + H+ [cytoplasm]. choline transport, encoded by HNM1.
- choline [cytoplasm] <=> choline [extracellular]. Protein PNS1 (pH nine-sensitive protein 1), encoded by PNS1. added after new annotation (PR #142)
- glycerol [extracellular] + H+ [extracellular] => glycerol [cytoplasm] + H+ [cytoplasm]. glycerol transport, encoded by STL1 or GUP1 or GUP2. PMID 15703210, 21623372.
- glycerol [cytoplasm] => glycerol [extracellular]. glycerol transport via channel, encoded by AQY3 or FPS1.
- putrescine [cytoplasm] => putrescine [extracellular]. putrescine excretion, encoded by TPO5. PMID 15668236. Closed in the default model.
- H+ [cytoplasm] + putrescine [extracellular] <=> H+ [extracellular] + putrescine [cytoplasm]. putrescine transport, encoded by TPO1 or TPO4. PMID 9920864.
- spermidine [cytoplasm] => spermidine [extracellular]. spermidine excretion, encoded by TPO5. PMID 15668236. Closed in the default model.
- H+ [cytoplasm] + spermidine [extracellular] <=> H+ [extracellular] + spermidine [cytoplasm]. spermidine transport, encoded by AGP2 or DUR3 or GAP1 or TPO1 or TPO4 or SAM3. PMID 17218313, 9920864.

Subsystem: Transport [c, e]